1640515.0 (lanl/friendlyNets): Pyruvate metabolism
Organism: Candidatus Sysuimicrobiota bacterium CSP1-3
7 reactions and 7 genes.
The model file names no subsystems; reactions are grouped by the subsystem or pathway that their identifiers have in BiGG, VMH, KEGG or MetaCyc, so a group may be only a fragment of its pathway.

1. (R)-Lactate:NAD+ oxidoreductase, EC 1.1.1.28
   NAD + D-Lactate <=> NADH + Pyruvate + H+  (cytosol)
   Genes: KRT76960.1

2. ATP:pyruvate,water phosphotransferase, EC 2.7.9.2
   H2O + ATP + Pyruvate => Phosphate + AMP + Phosphoenolpyruvate + 3 H+  (cytosol)
   Genes: KRT76072.1

3. ATP:pyruvate,phosphate phosphotransferase, EC 2.7.9.1
   ATP + Phosphate + Pyruvate => PPi + AMP + Phosphoenolpyruvate + 2 H+  (cytosol)
   Genes: KRT76844.1

4. (S)-lactaldehyde:NAD+ oxidoreductase, EC 1.2.1.-, 1.2.1.21, 1.2.1.22
   L-Lactaldehyde + H2O + NAD <=> L-Lactate + NADH + 2 H+  (cytosol)
   Genes: KRT77074.1

5. Acetyl phosphate phosphohydrolase, EC 3.6.1.7
   Acetylphosphate + H2O => Phosphate + Acetate + H+  (cytosol)
   Genes: KRT75865.1 or KRT76815.1

6. (S)-Malate:NADP+ oxidoreductase(oxaloacetate-decarboxylating), EC 1.1.1.40
   NADP + L-Malate => NADPH + CO2 + Pyruvate  (cytosol)
   Genes: KRT77395.1

7. diphosphate:oxaloacetate carboxy-lyase (transphosphorylating;phosphoenolpyruvate-forming), EC 4.1.1.38
   PPi + Oxaloacetate => Phosphate + CO2 + Phosphoenolpyruvate  (cytosol)

Genes: KRT76072.1, KRT76960.1, KRT77074.1, KRT76844.1, KRT75865.1, KRT76815.1, KRT77395.1